One subsystem of Andres (Talon-Jost/SynCom), a genome-scale metabolic model of an organism or community that the file does not name: 13 reactions and 3 genes.

reaction | equation | compartment | EC | gene rule | PMID
Adenosine:phosphate alpha-D-ribosyltransferase | Phosphate + Adenosine <-> Adenine + Ribose 1-phosphate | cytosol | 2.4.2.1 | gnl_DSMZ_unitig_0_quiver_consensus_6061072_6060356 | -
Deoxyadenosine:orthophosphate ribosyltransferase | Phosphate + Deoxyadenosine <-> Adenine + deoxyribose-1-phosphate | cytosol | 2.4.2.1 | gnl_DSMZ_unitig_0_quiver_consensus_6061072_6060356 | -
Deoxyguanosine:orthophosphate ribosyltransferase | Phosphate + Deoxyguanosine <-> Guanine + deoxyribose-1-phosphate | cytosol | 2.4.2.1 | gnl_DSMZ_unitig_0_quiver_consensus_6061072_6060356 | -
GMP:diphosphate 5-phospho-alpha-D-ribosyltransferase | PRPP + Guanine -> PPi + H+ + GMP | cytosol | 2.4.2.22 | gnl_DSMZ_unitig_0_quiver_consensus_2088265_2087720 or gnl_DSMZ_unitig_0_quiver_consensus_6844073_6844642 | -
guanosine:phosphate alpha-D-ribosyltransferase | Phosphate + Guanosine <-> Ribose 1-phosphate + Guanine | cytosol | 2.4.2.1 | gnl_DSMZ_unitig_0_quiver_consensus_6061072_6060356 | -
inosine:phosphate alpha-D-ribosyltransferase | Phosphate + Inosine <-> Ribose 1-phosphate + HYXN | cytosol | 2.4.2.1 | gnl_DSMZ_unitig_0_quiver_consensus_6061072_6060356 | -
Deoxyinosine:orthophosphate ribosyltransferase | Phosphate + Deoxyinosine <-> HYXN + deoxyribose-1-phosphate | cytosol | 2.4.2.1 | gnl_DSMZ_unitig_0_quiver_consensus_6061072_6060356 | -
deoxyuridine:orthophosphate 2-deoxy-D-ribosyltransferase | Phosphate + Deoxyuridine <-> Uracil + deoxyribose-1-phosphate | cytosol | 2.4.2.1 | gnl_DSMZ_unitig_0_quiver_consensus_6061072_6060356 | -
purine-nucleoside:phosphate ribosyltransferase | Phosphate + Nebularine <-> Ribose 1-phosphate + Purine | cytosol | 2.4.2.1 | gnl_DSMZ_unitig_0_quiver_consensus_6061072_6060356 | -
N-Ribosylnicotinamide:orthophosphate ribosyltransferase | Phosphate + N-Ribosylnicotinamide -> H+ + Ribose 1-phosphate + Nicotinamide | cytosol | 2.4.2.1 | gnl_DSMZ_unitig_0_quiver_consensus_6061072_6060356 | -
Nicotinate D-ribonucleoside:orthophosphate ribosyltransferase | Phosphate + Nicotinate D-ribonucleoside -> H+ + Ribose 1-phosphate + Niacin | cytosol | 2.4.2.1 | gnl_DSMZ_unitig_0_quiver_consensus_6061072_6060356 | -
Xanthosine:orthophosphate ribosyltransferase | Phosphate + Xanthosine -> Ribose 1-phosphate + XAN | cytosol | 2.4.2.1 | gnl_DSMZ_unitig_0_quiver_consensus_6061072_6060356 | -
XMP:pyrophosphate phosphoribosyltransferase | PRPP + XAN -> PPi + H+ + XMP | cytosol | 2.4.2.22 | gnl_DSMZ_unitig_0_quiver_consensus_6844073_6844642 | -

Subsystem: xanthine and xanthosine salvage